AGORA2 Streptococcus mutans N3209: Xenobiotics metabolism
Organism: Streptococcus mutans N3209
27 reactions and 17 genes.

1. alcophosphamide:NAD+ oxidoreductase (APOR)
   Aldophosphamide + H+ + NADH ⇌ Alcophosphamide + NAD+  (cytosol)
   Genes: SMU75_RS07180 or SMU75_RS03085

2. 2-carboxybenzaldehyde dehydrogenase (CBZALDDH)
   H2O + NAD+ + o-Formylbenzoic acid ⇌ 2 H+ + NADH + Phthalate  (cytosol)
   Genes: SMU75_RS04685 or I6L88_RS04405

3. cis-3-Chloro-2-propene-1-ol:NAD+ oxidoreductase (CLPOR)
   cis-3-Chloro-2-propene-1-ol + NAD+ ⇌ cis-3-Chloroallyl aldehyde + H+ + NADH  (cytosol)
   Genes: SMU75_RS03085 or SMU75_RS07180

4. Cyromazine hydrolase (CMZNH)
   Cyclopropylmelamine + H2O + H+ ⇌ N-Cyclopropylammeline + Ammonium  (cytosol)
   Genes: SMU75_RS07310

5. N-Cyclopropylammeline Hydrolase (CPAMLNH)
   N-Cyclopropylammeline + H2O + H+ ⇌ N-Cyclopropylammelide + Ammonium  (cytosol)
   Genes: SMU75_RS07310

6. N-Cyclopropylammelide Hydrolase (CPALDH)
   N-Cyclopropylammelide + H2O + H+ ⇌ Cyanuric acid + Cyclopropylamine  (cytosol)
   Genes: SMU75_RS07310

7. Dichloromethane chloride-lyase (chloride-hydrolysing) (DCMTHCL)
   Dichloromethane + H2O ⇌ 2 Hydrochloric Acid + formaldehyde  (cytosol)
   Genes: SMU75_RS03945 or WP_002262290.1

8. formaldehyde:NAD+ oxidoreductase (mycothiol-formylating) (FALDOR)
   formaldehyde + Mycothiol + NAD+ ⇌ H+ + NADH + S-Formylmycothiol  (cytosol)
   Genes: SMU75_RS04685 or I6L88_RS04405

9. 5-deoxy-5-fluorocytidine aminohydrolase (DOFCAH)
   5-Deoxy-5-fluorocytidine + H2O + H+ ⇌ 5-Deoxy-5-fluorouridine + Ammonium  (cytosol)
   Genes: SMU75_RS00780

10. N-Formimino-L-aspartate hydroxylase (FASPH)
   N-Formimino-L-aspartate ⇌ H2O + Imidazolone acetate  (cytosol)
   Genes: SMU75_RS03425

11. 5-fluorouridine monophosphate:diphosphate phospho-alpha-D-ribosyl-transferase (FUMNPRT)
   5-Fluorouracil + H+ + 5-Phospho-alpha-D-ribose 1-diphosphate ⇌ 5-Fluorouridine monophosphate + Diphosphate  (cytosol)
   Genes: SMU75_RS07385 or purF

12. 2-Hydroxy-cyclohexan-1-one amidohydrolase (HCHAH)
   epsilon-Caprolactam + H2O ⇌ 6-Aminohexanoate  (cytosol)
   Genes: SMU75_RS03425

13. Trichloroethanol:NAD+ Oxidoreductase (HMR_7038), EC 1.1.1.1
   Chloral Hydrate + H+ + NADH → Trichloroethanol + H2O + NAD+  (cytosol)
   Genes: SMU75_RS07180 or SMU75_RS03085

14. 4-Hydroxymethylsalicylaldehyde: NAD+ Oxidoreductase (HMSALDOR)
   2-Hydroxy-4-hydroxymethyl-benzaldehyde + H2O + NAD+ ⇌ 4-Hydroxymethylsalicylate + 2 H+ + NADH  (cytosol)
   Genes: I6L88_RS04405 or SMU75_RS04685

15. 1-Hydroxy-2-naphthaldehyde: NAD+ Oxidoreductase (HNALDOR)
   1-Hydroxy-2-naphthaldehyde + H2O + NAD+ ⇌ 1-Hydroxy-2-naphthoate + 2 H+ + NADH  (cytosol)
   Genes: I6L88_RS04405 or SMU75_RS04685

16. 2-hydroxy-6-oxocyclohexane-1-carbonyl-CoA hydrolase (decyclizing) (HOCHCCOAH)
   6-Oxo-2-hydroxycyclohexane-1-carboxyl-CoA + H2O ⇌ 3-Hydroxypimelyl-CoA + H+  (cytosol)
   Genes: WP_002265175.1 or SMU75_RS02160

17. 4-hydroxy-5-phenyltetrahydro-1,3-oxazin-2-one:NAD+ oxidoreductase (HPTHOOR)
   4-Hydroxy-5-phenyltetrahydro-1,3-oxazin-2-one + NAD+ ⇌ 5-Phenyl-1,3-oxazinane-2,4-dione + H+ + NADH  (cytosol)
   Genes: SMU75_RS03085 or SMU75_RS07180

18. 3-Isopropylbut-3-enoyl-CoA thioesterase (IPBET)
   3-Isopropylbut-3-enoyl-CoA + H2O ⇌ 3-Isopropylbut-3-enoic acid + CoA + 2 H+  (cytosol)
   Genes: SMU75_RS02160 or WP_002265175.1

19. 2-Ketocyclohexane-1-carboxyl-CoA Hydrolase (KCHCCOAH)
   2-Oxocyclohexane-1-carbonyl-CoA + H2O ⇌ 2 H+ + Pimeloyl-CoA  (cytosol)
   Genes: SMU75_RS02160 or WP_002265175.1

20. ATP:5-methyldeoxycytidine-5-phosphate phosphotransferase (MDOCPPT)
   ATP + Deoxy-5-methylcytidylate ⇌ 5-Methyldeoxycytidine diphosphate + ADP  (cytosol)
   Genes: pyrH

21. 3-Methylsalicylaldehyde: NAD+ Oxidoreductase (MSALDOR)
   H2O + 2-Hydroxy-3-methylbenzaldehyde + NAD+ ⇌ 3-Methylsalicylate + 2 H+ + NADH  (cytosol)
   Genes: I6L88_RS04405 or SMU75_RS04685

22. 1-Naphthaldehyde: NAD+ Oxidoreductase (NPTHALDOR)
   1-Naphthaldehyde + H2O + NAD+ ⇌ alpha-Naphthoic acid + 2 H+ + NADH  (cytosol)
   Genes: SMU75_RS04685 or I6L88_RS04405

23. 2-Naphthaldehyde: NAD+ Oxidoreductase (NPTHLTOR)
   2-Naphthaldehyde + H2O + NAD+ ⇌ beta-Naphthoic acid + 2 H+ + NADH  (cytosol)
   Genes: SMU75_RS04685 or I6L88_RS04405

24. 2-phenyl-1,3-propanediol monocarbamate:NAD+ oxidoreductase (PPDMCOR)
   2-Phenyl-1,3-propanediol monocarbamate + NAD+ ⇌ 3-Carbamoyl-2-phenylpropionaldehyde + H+ + NADH  (cytosol)
   Genes: SMU75_RS03085 or SMU75_RS07180

25. trans-3-Chloro-2-propene-1-ol:NAD+ oxidoreductase (TCLPOR)
   NAD+ + trans-3-Chloro-2-propene-1-ol ⇌ H+ + NADH + trans-3-Chloroallyl aldehyde  (cytosol)
   Genes: SMU75_RS03085 or SMU75_RS07180

26. 6-thioinosine 5-monophosphate:NAD+ oxidoreductase (TIMNPOR)
   6-Thioinosine 5-monophosphate + H2O + NAD+ ⇌ 6-Thioxanthine 5-monophosphate + H+ + NADH  (cytosol)
   Genes: WP_002289353.1

27. ATP:viomycin O-phosphotransferase (VMCNPT)
   ATP + Viomycin ⇌ ADP + H+ + O-Phosphoviomycin  (cytosol)
   Genes: I6L88_RS02015 or SMU75_RS07990